Cardiolipin Biosynthesis CL(8:0/10:0/i-14:0/i-15:0) (SMP0306630)

Organism: Mus musculus
Category: Metabolite Pathway / Metabolic

Description
Cardiolipin (CL) is an important component of the inner mitochondrial membrane where it constitutes about 20% of the total lipid composition. It is essential for the optimal function of numerous enzymes that are involved in mitochondrial energy metabolism (Wikipedia). Cardiolipin biosynthesis occurs mainly in the mitochondria, but there also exists an alternative synthesis route for CDP-diacylglycerol that takes place in the endoplasmic reticulum. This second route may supplement this pathway. All membrane-localized enzymes are coloured dark green in the image. First, dihydroxyacetone phosphate (or glycerone phosphate) from glycolysis is used by the cytosolic enzyme glycerol-3-phosphate dehydrogenase [NAD(+)] to synthesize sn-glycerol 3-phosphate. Second, the mitochondrial outer membrane enzyme glycerol-3-phosphate acyltransferase esterifies an acyl-group to the sn-1 position of sn-glycerol 3-phosphate to form 1-acyl-sn-glycerol 3-phosphate (lysophosphatidic acid or LPA). Third, the enzyme 1-acyl-sn-glycerol-3-phosphate acyltransferase converts LPA into phosphatidic acid (PA or 1,2-diacyl-sn-glycerol 3-phosphate) by esterifying an acyl-group to the sn-2 position of the glycerol backbone. PA is then transferred to the inner mitochondrial membrane to continue cardiolipin synthesis. Fourth, magnesium-dependent phosphatidate cytidylyltransferase catalyzes the conversion of PA into CDP-diacylglycerol. Fifth, CDP-diacylglycerol--glycerol-3-phosphate 3-phosphatidyltransferase synthesizes phosphatidylglycerophosphate (PGP). Sixth, phosphatidylglycerophosphatase and protein-tyrosine phosphatase dephosphorylates PGP to form phosphatidylglycerol (PG). Last, cardiolipin synthase catalyzes the synthesis of cardiolipin by transferring a phosphatidyl group from a second CDP-diacylglycerol to PG. It requires a divalent metal cation cofactor.

References
PMID 3027100, PMID 3755721, PMID 3015943, PMID 1721057, PMID 16682971, PMID 16141072